One subsystem of Andres (Talon-Jost/SynCom), a genome-scale metabolic model of an organism or community that the file does not name: 10 reactions and 8 genes.

reaction | equation | compartment | EC | gene rule | PMID
glycine:oxygen oxidoreductase (deaminating) | H2O + O2 + Glycine => H2O2 + Glyoxalate + NH3 | cytosol | 1.4.3.3 | gnl_DSMZ_unitig_0_quiver_consensus_2648275_2647037 or gnl_DSMZ_unitig_0_quiver_consensus_6065880_6064837 | -
D-alanine:oxygen oxidoreductase (deaminating) | H2O + O2 + D-Alanine => Pyruvate + H2O2 + NH3 | cytosol | 1.4.3.3 | gnl_DSMZ_unitig_0_quiver_consensus_2648275_2647037 or gnl_DSMZ_unitig_0_quiver_consensus_6065880_6064837 | -
1-Deoxy-D-xylulose-5-phosphate pyruvate-lyase (carboxylating) | H+ + Pyruvate + Glyceraldehyde3-phosphate => CO2 + 1-deoxy-D-xylulose5-phosphate | cytosol | 2.2.1.7, 4.1.3.37 | gnl_DSMZ_unitig_0_quiver_consensus_6259245_6261140 | -
thiazole synthase | 1-deoxy-D-xylulose5-phosphate + Iminoglycine + C-terminal Gly-NH-CH(2)-C(O)SH residue => 2 H2O + C-terminal Gly-Gly residue + (2R,5Z)-4-methyl-5-[2-(phosphonatooxy)ethylidene]-2,5-dihydro-1,3-thiazole-2-carboxylate | cytosol | 2.8.1.10 | gnl_DSMZ_unitig_0_quiver_consensus_6615813_6615022 | -
ATP:[ThiS] adenylyltransferase | ATP + C-terminal Gly-Gly residue => PPi + Adenylated-ThiS-Proteins | cytosol | 2.7.7.73 | gnl_DSMZ_unitig_0_quiver_consensus_5908102_5907362 | -
RXN-9788 | 2 Reducedferredoxin + a ThiI persulfide + Adenylated-ThiS-Proteins => AMP + 2 Oxidizedferredoxin + a [ThiI sulfur-carrier protein]-L-cysteine + C-terminal Gly-NH-CH(2)-C(O)SH residue | cytosol | 2.8.1.7 | gnl_DSMZ_unitig_0_quiver_consensus_1317359_1316181 or gnl_DSMZ_unitig_0_quiver_consensus_4795059_4793947 or gnl_DSMZ_unitig_0_quiver_consensus_5736527_5735316 | -
RXN-9787 | L-Cysteine + a [ThiI sulfur-carrier protein]-L-cysteine => L-Alanine + a ThiI persulfide | cytosol | 2.8.1.7 | gnl_DSMZ_unitig_0_quiver_consensus_1317359_1316181 or gnl_DSMZ_unitig_0_quiver_consensus_4795059_4793947 or gnl_DSMZ_unitig_0_quiver_consensus_5736527_5735316 | -
sarcosine:oxygen oxidoreductase (deaminating) | H2O + O2 + Sarcosine => H2O2 + Glyoxalate + Methanamine | cytosol | 1.4.3.3, 1.4.3.19 | gnl_DSMZ_unitig_0_quiver_consensus_6065880_6064837 | -
N-ethylglycine:oxygen oxidoreductase (deaminating) | H2O + O2 + N-Ethylglycine => H2O2 + Glyoxalate + Ethylamine | cytosol | 1.4.3.3, 1.4.3.19 | gnl_DSMZ_unitig_0_quiver_consensus_6065880_6064837 | -
glycine oxidase | O2 + Glycine => H+ + H2O2 + Iminoglycine | cytosol | 1.4.3.3, 1.4.3.19 | gnl_DSMZ_unitig_0_quiver_consensus_6065880_6064837 | -

Genes: gnl_DSMZ_unitig_0_quiver_consensus_2648275_2647037, gnl_DSMZ_unitig_0_quiver_consensus_6065880_6064837, gnl_DSMZ_unitig_0_quiver_consensus_6259245_6261140, gnl_DSMZ_unitig_0_quiver_consensus_1317359_1316181, gnl_DSMZ_unitig_0_quiver_consensus_4795059_4793947, gnl_DSMZ_unitig_0_quiver_consensus_5736527_5735316, gnl_DSMZ_unitig_0_quiver_consensus_5908102_5907362, gnl_DSMZ_unitig_0_quiver_consensus_6615813_6615022

Subsystem: thiazole component of thiamine diphosphate biosynthesis II